One subsystem of Path2Models BMID000000142326, a genome-scale metabolic model of Natronococcus occultus SP4: 9 reactions and 9 genes.
The model assigns no subsystems; reactions are grouped by the KEGG pathway of their KEGG reaction, so a group may be only a fragment of its pathway. Arrows are two-way because the pipeline did not curate directions.

- H2O + Thiamine <=> H(+) + 4-amino-5-hydroxymethyl-2-methylpyrimidine + 5-(2-hydroxyethyl)-4-methylthiazole in the intracellular. Thiamin hydrolase (EC 3.5.99.2), encoded by NATOC_RS08870 [Natoc_1856] or tenA [Natoc_1857].
- H(+) + ADP + 4-amino-2-methyl-5-phosphonatomethylpyrimidine(2-) <=> ATP + 4-amino-5-hydroxymethyl-2-methylpyrimidine in the intracellular. ATP:4-amino-5-hydroxymethyl-2-methylpyrimidine 5-phosphotransferase (EC 2.7.1.49), encoded by thiD [Natoc_2167].
- H(+) + ADP + 4-methyl-5-(2-phosphonatooxyethyl)thiazole(2-) <=> ATP + 5-(2-hydroxyethyl)-4-methylthiazole in the intracellular. ATP:4-methyl-5-(2-hydroxyethyl)-thiazole 2-phosphotransferase (EC 2.7.1.50), encoded by thiM [Natoc_0119].
- L-cysteine zwitterion + [Enzyme]-cysteine <=> L-alanine zwitterion + [Enzyme]-S-sulfanylcysteine in the intracellular. L-cysteine:[ThiI] sulfurtransferase (EC 2.8.1.7), encoded by NATOC_RS00475 [Natoc_0100].
- [Enzyme]-S-sulfanylcysteine + C15813 <=> C15814 in the intracellular. R07461, encoded by NATOC_RS07465 [Natoc_1563].
- 2-Methyl-4-amino-5-hydroxymethylpyrimidine diphosphate + ADP <=> ATP + 4-amino-2-methyl-5-phosphonatomethylpyrimidine(2-) in the intracellular. ATP:4-amino-2-methyl-5-phosphomethylpyrimidine phosphotransferase (EC 2.7.4.7), encoded by thiD [Natoc_2167].
- H(+) + 2-Methyl-4-amino-5-hydroxymethylpyrimidine diphosphate + 4-methyl-5-(2-phosphonatooxyethyl)thiazole(2-) <=> diphosphate(3-) + thiamine(1+) monophosphate(2-) in the intracellular. 2-methyl-4-amino-5-hydroxymethylpyrimidine-diphosphate:4-methyl-5-(2-phosphoethyl)-thiazole 2-methyl-4-aminopyridine-5-methenyltransferase (EC 2.5.1.3), encoded by thiE [Natoc_0118].
- H2O + Thiamine diphosphate <=> H(+) + thiamine(1+) monophosphate(2-) + phosphate in the intracellular. Thiamin diphosphate phosphohydrolase (EC 3.6.1.15), encoded by NATOC_RS09085 [Natoc_1897] or thiL [Natoc_2370].
- ATP + thiamine(1+) monophosphate(2-) <=> ADP + Thiamine diphosphate in the intracellular. ATP:thiamin-phosphate phosphotransferase (EC 2.7.4.16), encoded by thiL [Natoc_2370] or NATOC_RS09085 [Natoc_1897].

Subsystem: Thiamine metabolism